Xenobiotic tolerance in an organism or community that the file does not name
Subsystem of SRR9275126.asm1 (Gibbons-Lab/2021_microbiome_course_data), a genome-scale metabolic model of an organism or community that the file does not name. It holds 11 reactions and 4 genes.
The model file names no subsystems; reactions are grouped by the subsystem or pathway that their identifiers have in BiGG, VMH, KEGG or MetaCyc, so a group may be only a fragment of its pathway.

1. TNT nitroreductase 4 Hydroxylamino 2 6 dinitrotoluene (TNTR1)
   H+ + 2 NADPH + 2 4 6 Trinitrotoluene -> 4 Hydroxylamino 2 6 dinitrotoluene + H2O + 2 NADP+  (cytosol)
   Genes: k141_92_71

2. 2 4 6 dinitrotoluene meisenheimer dihydrideTNT derived hydroxylamines condensation (TNTHAC1)
   4 Hydroxylamino 2 6 dinitrotoluene + 2 4 6 trinitrotoluene Meisenheimer dihydride complex -> N N bis 3 5 dinitrotolyl amine + H2O + Nitrite  (cytosol)
   Genes: none (spontaneous)

3. N N bis 3 5 dinitrotolyl  amine extrusion pump (DNTAep)
   N N bis 3 5 dinitrotolyl amine [cytosol] + H+ [periplasm] -> N N bis 3 5 dinitrotolyl amine [extracellular space] + H+ [cytosol]
   Genes: k141_40_44 and k141_40_45 and k141_40_46

4. TNT nitroreductase 4 Hydroxylamino 2 6 dinitrotoluene (TNTR1x)
   H+ + 2 NADH + 2 4 6 Trinitrotoluene -> 4 Hydroxylamino 2 6 dinitrotoluene + H2O + 2 NAD+  (cytosol)
   Genes: k141_92_71

5. TNT nitroreductase 2 Hydroxylamino 4 6 dinitrotoluene (TNTR2)
   H+ + 2 NADPH + 2 4 6 Trinitrotoluene -> 2 Hydroxylamino 4 6 dinitrotoluene + H2O + 2 NADP+  (cytosol)
   Genes: k141_92_71

6. 2 4 6 dinitrotoluene meisenheimer dihydrideTNT derived hydroxylamines condensation (TNTHAC2)
   2 Hydroxylamino 4 6 dinitrotoluene + 2 4 6 trinitrotoluene Meisenheimer dihydride complex -> N 2 methyl 3 5 dinitrophenyl 4 methyl 3 5 dinitroaniline + H2O + Nitrite  (cytosol)
   Genes: none (spontaneous)

7. N  2 methyl 3 5 dinitrophenyl  4 methyl 3 5 dinitroaniline extrusion pump (MDNTHAep)
   N 2 methyl 3 5 dinitrophenyl 4 methyl 3 5 dinitroaniline [cytosol] + H+ [periplasm] -> N 2 methyl 3 5 dinitrophenyl 4 methyl 3 5 dinitroaniline [extracellular space] + H+ [cytosol]
   Genes: k141_40_44 and k141_40_45 and k141_40_46

8. TNT nitroreductase 2 Hydroxylamino 4 6 dinitrotoluene (TNTR2x)
   H+ + 2 NADH + 2 4 6 Trinitrotoluene -> 2 Hydroxylamino 4 6 dinitrotoluene + H2O + 2 NAD+  (cytosol)
   Genes: k141_92_71

9. TNT nitroreductase Meisenheimer monohydride complex forming (TNTR3)
   H+ + NADPH + 2 2 4 6 Trinitrotoluene -> NADP+ + 2 2 4 6 Trinitrotoluene Meisenheimer monohydride complex  (cytosol)

10. TNT nitroreductase Meisenheimer dihydride complex forming (TNTR4)
   H+ + NADPH + 2 2 4 6 Trinitrotoluene Meisenheimer monohydride complex -> NADP+ + 2 2 4 6 trinitrotoluene Meisenheimer dihydride complex  (cytosol)

11. 2 4 6 trinitrotoluene extrusion pump (TNTep)
   H+ [periplasm] + 2 4 6 Trinitrotoluene [cytosol] -> H+ [cytosol] + 2 4 6 Trinitrotoluene [extracellular space]
   Genes: k141_40_44 and k141_40_45 and k141_40_46